One subsystem of 484882.0 (lanl/friendlyNets), a genome-scale metabolic model of Falsiroseomonas stagni: 6 reactions and 4 genes.
The model file names no subsystems; reactions are grouped by the subsystem or pathway that their identifiers have in BiGG, VMH, KEGG or MetaCyc, so a group may be only a fragment of its pathway.

1. D-Fructose-1,6-bisphosphate 1-phosphohydrolase, EC 3.1.3.11
   H2O + D-fructose-1,6-bisphosphate -> D-fructose-6-phosphate + Phosphate  (cytosol)
   Genes: SFL07797.1

2. D-fructose-1,6-bisphosphate D-glyceraldehyde-3-phosphate-lyase (glycerone-phosphate-forming), EC 4.1.2.13
   D-fructose-1,6-bisphosphate <-> Glycerone-phosphate + Glyceraldehyde3-phosphate  (cytosol)
   Genes: SFK39565.1

3. Hydrogen:Coenzyme F420 oxidoreductase, EC 1.12.98.1
   Coenzyme F420 + H2 -> Reduced coenzyme F420  (cytosol)
   Genes: SFK77817.1

4. methanol:NAD+ oxidoreductase, EC 1.1.1.244
   Methanol + NAD -> NADH + Formaldehyde + H+  (cytosol)

5. S-(hydroxymethyl)glutathione synthase, EC 4.4.1.22
   GSH + Formaldehyde <-> S-(Hydroxymethyl)glutathione  (cytosol)

6. S-(hydroxymethyl)glutathione dehydrogenase, EC 1.-.-.-, 1.1.1.284
   S-(Hydroxymethyl)glutathione + NAD <-> S-Formylglutathione + NADH + H+  (cytosol)
   Genes: SFK75117.1

Subsystem: Methane metabolism